Reactions with no subsystem in an organism or community that the file does not name (part 4 of 10)
Subsystem of Model Exported from COBRA Toolbox (pwendering/COMMIT), a genome-scale metabolic model of an organism or community that the file does not name. It holds 1913 reactions and 1352 genes.

- Cytidine + DCTP <-> H+ + CMP + DCDP in the cytosol. MNXR97200_c, encoded by Soil768D1|Soil768D1.peg.5213 and Soil768D1|Soil768D1.peg.5213.
- Uridine + DCTP <-> H+ + DCDP + UMP in the cytosol. MNXR97206_c, encoded by Soil768D1|Soil768D1.peg.3290.
- ATP + DCDP -> DCTP + ADP in the cytosol. MNXR101939_c, encoded by Soil768D1|Soil768D1.peg.2567 or Soil768D1|Soil768D1.peg.3101.
- DCTP + NAD+ -> H+ + DCDP + NADP+ in the cytosol. MNXR101886_c, encoded by Soil768D1|Soil768D1.peg.4888.
- H2O + DCTP -> H+ + Diphosphate + DCMP in the cytosol. MNXR97203_c, encoded by Soil768D1|Soil768D1.peg.2245 or Soil768D1|Soil768D1.peg.4559 or Soil768D1|Soil768D1.peg.501.
- H2O + DCMP -> Deoxycytidine + Phosphate in the cytosol. MNXR102033_c, encoded by Soil768D1|Soil768D1.peg.3564 or Soil768D1|Soil768D1.peg.3654.
- ATP + Deoxycytidine -> H+ + DCMP + ADP in the cytosol. MNXR95433_c, encoded by Soil768D1|Soil768D1.peg.1536 or Soil768D1|Soil768D1.peg.1690.
- H+ + H2O + DCMP -> Ammonium + DUMP in the cytosol. MNXR97185_c, encoded by Soil768D1|Soil768D1.peg.4892.
- H2O + DUMP -> Deoxyuridine + Phosphate in the cytosol. MNXR102028_c, encoded by Soil768D1|Soil768D1.peg.3564 or Soil768D1|Soil768D1.peg.3654.
- ATP + Deoxyuridine -> H+ + DUMP + ADP in the cytosol. MNXR97817_c, encoded by Soil768D1|Soil768D1.peg.981.
- 5,10-Methylenetetrahydrofolate + DUMP -> DTMP + 7,8-Dihydrofolate in the cytosol. MNXR104889_c, encoded by Soil768D1|Soil768D1.peg.3302 or Soil768D1|Soil768D1.peg.4150.
- H2O + DTMP -> Thymidine + Phosphate in the cytosol. MNXR102035_c, encoded by Soil768D1|Soil768D1.peg.3564.
- ATP + Thymidine -> H+ + DTMP + ADP in the cytosol. MNXR104885_c, encoded by Soil768D1|Soil768D1.peg.981.
- DTMP + ATP -> DTDP + ADP in the cytosol. MNXR97804_c, encoded by Soil768D1|Soil768D1.peg.1054 or Soil768D1|Soil768D1.peg.3959.
- NAD+ + TTP <-> H+ + DTDP + NADP+ in the cytosol. MNXR142368_c, encoded by Soil768D1|Soil768D1.peg.566.
- Uridine + TTP <-> H+ + DTDP + UMP in the cytosol. MNXR141920_c, encoded by Soil768D1|Soil768D1.peg.3578 or Soil768D1|Soil768D1.peg.4434 or Soil768D1|Soil768D1.peg.3059 or Soil768D1|Soil768D1.peg.5307 or Soil768D1|Soil768D1.peg.12 or Soil768D1|Soil768D1.peg.923 or Soil768D1|Soil768D1.peg.4463 or Soil768D1|Soil768D1.peg.4462 or Soil768D1|Soil768D1.peg.4628.
- Cytidine + TTP <-> H+ + DTDP + CMP in the cytosol. MNXR141919_c, encoded by Soil768D1|Soil768D1.peg.3476.
- DTDP + ATP <-> ADP + TTP in the cytosol. MNXR141917_c, encoded by Soil768D1|Soil768D1.peg.1860.
- DTDP + ATP -> DTTP + ADP in the cytosol. MNXR101937_c, encoded by Soil768D1|Soil768D1.peg.4720.
- DTTP + NAD+ -> H+ + DTDP + NADP+ in the cytosol. MNXR101887_c, encoded by Soil768D1|Soil768D1.peg.44.
- Cytidine + DTTP <-> DTDP + CMP in the cytosol. MNXR97808_c, encoded by Soil768D1|Soil768D1.peg.1532.
- Uridine + DTTP <-> DTDP + UMP in the cytosol. MNXR97811_c, encoded by Soil768D1|Soil768D1.peg.2773.
- H2O + UMP -> Uridine + Phosphate in the cytosol. MNXR102032_c, encoded by Soil768D1|Soil768D1.peg.5769.
- Uridine + Phosphate <-> Uracil + Alpha-D-Ribose 1-phosphate in the cytosol. MNXR103377_c, encoded by Soil768D1|Soil768D1.peg.4024.
- NADP+ + 5,6-dihydrouracil <-> H+ + Uracil + NADPH in the cytosol. MNXR97814_c, encoded by Soil768D1|Soil768D1.peg.669.
- Deoxyuridine + Phosphate <-> Uracil + 2-Deoxy-D-ribose 1-phosphate in the cytosol. MNXR138258_c, encoded by Soil768D1|Soil768D1.peg.314.
- 2-Deoxy-D-ribose 1-phosphate <-> 2-Deoxy-D-ribose 5-phosphate in the cytosol. MNXR138715_c, encoded by Soil768D1|Soil768D1.peg.216.
- 2-Deoxy-D-ribose 5-phosphate -> Glyceraldehyde 3-phosphate + Acetaldehyde in the cytosol. MNXR97787_c, encoded by Soil768D1|Soil768D1.peg.2787.
- Glyceraldehyde 3-phosphate + NAD+ + Phosphate <-> H+ + NADH + 3-Phospho-D-glyceroyl phosphate in the cytosol. MNXR100040_c, encoded by Soil768D1|Soil768D1.peg.1906.
- H+ + 3-Phospho-D-glyceroyl phosphate + NADPH -> NADP+ + Glyceraldehyde 3-phosphate + Phosphate in the cytosol. MNXR100041_c, encoded by Soil768D1|Soil768D1.peg.1420.
- Alpha-D-Ribose 5-phosphate + L-Glutamine + Glyceraldehyde 3-phosphate -> H+ + Pyridoxal 5'-phosphate + 3 H2O + L-Glutamate + Phosphate in the cytosol. MNXR103011_c, encoded by Soil768D1|Soil768D1.peg.2098.
- Pyridoxal 5'-phosphate + H2O -> Pyridoxal + Phosphate in the cytosol. MNXR103368_c, encoded by Soil768D1|Soil768D1.peg.1924.
- ATP + Pyridoxal -> H+ + Pyridoxal 5'-phosphate + ADP in the cytosol. MNXR103361_c, no gene assigned.
- Pyridoxine + NADP+ <-> H+ + Pyridoxal + NADPH in the cytosol. MNXR103366_c, encoded by Soil768D1|Soil768D1.peg.2377 or Soil768D1|Soil768D1.peg.1290 or Soil768D1|Soil768D1.peg.437 or Soil768D1|Soil768D1.peg.2530.
- Ammonium + ATP + L-Glutamate -> H+ + L-Glutamine + ADP + Phosphate in the cytosol. MNXR100024_c, encoded by Soil768D1|Soil768D1.peg.1762.
- Chorismate + L-Glutamine -> H+ + Anthranilate + Pyruvate + L-Glutamate in the cytosol. MNXR95843_c, encoded by Soil768D1|Soil768D1.peg.119 and Soil768D1|Soil768D1.peg.120.
- H+ + CoA + Pyruvate + Flavodoxin (oxidized) - obsolete -> CO2 + Acetyl-CoA + Flavodoxin (reduced) - obsolete in the cytosol. MNXR102515_c, encoded by Soil768D1|Soil768D1.peg.4145.
- Acetyl-CoA + L-Serine -> CoA + O-Acetyl-L-serine in the cytosol. MNXR104275_c, encoded by Soil768D1|Soil768D1.peg.1585 or Soil768D1|Soil768D1.peg.567.
- O-Acetyl-L-serine + 2 hydrogen selenide -> H+ + Acetate + L-selenocysteine in the cytosol. MNXR95414_c, encoded by Soil768D1|Soil768D1.peg.4046.
- O-Acetyl-L-serine + L-Homocysteine <-> H+ + Acetate + L-Cystathionine in the cytosol. MNXR139782_c, encoded by Soil768D1|Soil768D1.peg.651.
- Acetate + ATP <-> Diphosphate + acetyl AMP in the cytosol. MNXR105307_c, encoded by Soil768D1|Soil768D1.peg.138 or Soil768D1|Soil768D1.peg.942.
- CoA + acetyl AMP <-> AMP + Acetyl-CoA in the cytosol. MNXR105304_c, encoded by Soil768D1|Soil768D1.peg.4559.
- H2O + Acetyl-CoA + 3-Methyl-2-oxobutanoate -> H+ + CoA + 2 Isopropylmalate in the cytosol. MNXR132738_c, encoded by Soil768D1|Soil768D1.peg.1079 and Soil768D1|Soil768D1.peg.883 and Soil768D1|Soil768D1.peg.882.
- 2 Isopropylmalate <-> 2-Isopropylmaleate + H2O in the cytosol. MNXR132709_c, encoded by Soil768D1|Soil768D1.peg.1532.
- 3-Carboxy-2-hydroxy-4-methylpentanoate <-> 2-Isopropylmaleate + H2O in the cytosol. MNXR100827_c, encoded by Soil768D1|Soil768D1.peg.5233 and Soil768D1|Soil768D1.peg.5234.
- 3 Isopropylmalate <-> 2-Isopropylmaleate + H2O in the cytosol. MNXR141683_c, encoded by Soil768D1|Soil768D1.peg.5235.
- Acetyl-CoA + Carboxybiotin carboxyl carrier protein -> Malonyl-CoA + Holo carboxylase in the cytosol. MNXR95220_c, encoded by Soil768D1|Soil768D1.peg.1251 or Soil768D1|Soil768D1.peg.3853 or Soil768D1|Soil768D1.peg.3623 or Soil768D1|Soil768D1.peg.5172 or Soil768D1|Soil768D1.peg.3029 or Soil768D1|Soil768D1.peg.4090 or Soil768D1|Soil768D1.peg.2227.
- 3 H+ + Decanoate (n-C10:0) + Malonyl-CoA + 2 NADPH -> CoA + CO2 + Dodecanoate (n-C12:0) + H2O + 2 NADP+ in the cytosol. MNXR99386_c, encoded by Soil768D1|Soil768D1.peg.4359 or Soil768D1|Soil768D1.peg.5721.
- 3 H+ + Dodecanoate (n-C12:0) + Malonyl-CoA + 2 NADPH -> CoA + CO2 + Tetradecanoate (n-C14:0) + H2O + 2 NADP+ in the cytosol. MNXR99390_c, encoded by Soil768D1|Soil768D1.peg.4359 or Soil768D1|Soil768D1.peg.5721.
- 4 H+ + Tetradecanoate (n-C14:0) + O2 + Malonyl-CoA + 3 NADPH -> CoA + CO2 + 3 H2O + 3 NADP+ + Hexadecenoate (n-C16:1) in the cytosol. MNXR99400_c, encoded by Soil768D1|Soil768D1.peg.4359 or Soil768D1|Soil768D1.peg.5721.
- Pyruvate + Malonyl-CoA <-> Acetyl-CoA + Oxaloacetate in the cytosol. MNXR106487_c, encoded by Soil768D1|Soil768D1.peg.2634.
- Acetyl-CoA -> H+ + CoA in the cytosol. MNXR108806_c, encoded by Soil768D1|Soil768D1.peg.1592.
- Acetyl-CoA + a [BCCP dimer]-N6-carboxybiotinyl-L-lysine -> Malonyl-CoA + a [BCCP dimer]-N6-biotinyl-L-lysine in the cytosol. MNXR123189_c, encoded by Soil768D1|Soil768D1.peg.3298.
- Acetyl-CoA + Malonyl-CoA <-> 2 Dodecanoyl ACP in the cytosol. R11671_c, encoded by Soil768D1|Soil768D1.peg.1043 or Soil768D1|Soil768D1.peg.5524.
- Malonyl-[acyl-carrier protein] + Dodecanoyl ACP -> CO2 + 3 oxotetradecanoyl acp + Acyl carrier protein in the cytosol. MNXR109082_c, encoded by Soil768D1|Soil768D1.peg.5618 or Soil768D1|Soil768D1.peg.2613 or Soil768D1|Soil768D1.peg.1803 or Soil768D1|Soil768D1.peg.373 or Soil768D1|Soil768D1.peg.5509 or Soil768D1|Soil768D1.peg.2008 or Soil768D1|Soil768D1.peg.2796 or Soil768D1|Soil768D1.peg.2898 or Soil768D1|Soil768D1.peg.4454 or Soil768D1|Soil768D1.peg.5299 or Soil768D1|Soil768D1.peg.68 or Soil768D1|Soil768D1.peg.3801 or Soil768D1|Soil768D1.peg.3456 or Soil768D1|Soil768D1.peg.2614 or Soil768D1|Soil768D1.peg.2789 or Soil768D1|Soil768D1.peg.3090 or Soil768D1|Soil768D1.peg.4190 or Soil768D1|Soil768D1.peg.2819 or Soil768D1|Soil768D1.peg.2787 or Soil768D1|Soil768D1.peg.2037 or Soil768D1|Soil768D1.peg.5719 or Soil768D1|Soil768D1.peg.3304 or Soil768D1|Soil768D1.peg.2015 or Soil768D1|Soil768D1.peg.236 or Soil768D1|Soil768D1.peg.3684.
- NADP+ + (R)-3-Hydroxytetradecanoyl-[acyl-carrier protein] <-> 3 oxotetradecanoyl acp + NADPH in the cytosol. MNXR94944_c, encoded by Soil768D1|Soil768D1.peg.353.
- ATP + Bicarbonate + a [BCCP dimer]-N6-biotinyl-L-lysine -> H+ + ADP + Phosphate + a [BCCP dimer]-N6-carboxybiotinyl-L-lysine in the cytosol. MNXR115738_c, encoded by Soil768D1|Soil768D1.peg.1724 or Soil768D1|Soil768D1.peg.5769.
- Acetyl-CoA -> H+ + CoA + an N-terminal L-alanyl-[S18 protein of 30S ribosome] in the cytosol. MNXR108806_c, encoded by Soil768D1|Soil768D1.peg.4706.
- Acetyl-CoA + D-Glucosamine 1-phosphate -> H+ + CoA + N-acetyl-alpha-D-glucosamine 1-phosphate in the cytosol. MNXR109490_c, encoded by Soil768D1|Soil768D1.peg.1462.
- H+ + UTP + N-acetyl-alpha-D-glucosamine 1-phosphate -> Diphosphate + 2 UDP-N-acetyl-D-glucosamine in the cytosol. MNXR106519_c, encoded by Soil768D1|Soil768D1.peg.3111.
- UDP-N-acetyl-D-glucosamine + Phosphoenolpyruvate -> Phosphate + UDP-N-acetyl-3-O-(1-carboxyvinyl)-D-glucosamine in the cytosol. MNXR138898_c, encoded by Soil768D1|Soil768D1.peg.4572.
- H+ + NADPH + UDP-N-acetyl-3-O-(1-carboxyvinyl)-D-glucosamine -> NADP+ + UDP-N-acetylmuramate in the cytosol. MNXR138902_c, encoded by Soil768D1|Soil768D1.peg.3577 or Soil768D1|Soil768D1.peg.5629 or Soil768D1|Soil768D1.peg.864.
- ATP + L-Alanine + UDP-N-acetylmuramate -> H+ + ADP + Phosphate + UDP-N-acetylmuramoyl-L-alanine in the cytosol. MNXR138901_c, encoded by Soil768D1|Soil768D1.peg.180.
- ATP + D-Glutamate + UDP-N-acetylmuramoyl-L-alanine -> H+ + ADP + Phosphate + UDP-N-acetylmuramoyl-L-alanyl-D-glutamate in the cytosol. MNXR138900_c, encoded by Soil768D1|Soil768D1.peg.1984.
- ATP + Meso-2,6-Diaminoheptanedioate + UDP-N-acetylmuramoyl-L-alanyl-D-glutamate -> H+ + UDP-N-acetylmuramoyl-L-alanyl-D-gamma-glutamyl-meso-2,6-diaminopimelate + ADP + Phosphate in the cytosol. MNXR138890_c, encoded by Soil768D1|Soil768D1.peg.182.
- UDP-N-acetylmuramoyl-L-alanyl-D-gamma-glutamyl-meso-2,6-diaminopimelate + ATP + D-Alanyl-D-alanine -> H+ + UDP-N-acetylmuramoyl-L-alanyl-D-glutamyl-meso-2,6-diaminopimeloyl-D-alanyl-D-alanine + ADP + Phosphate in the cytosol. MNXR109004_c, no gene assigned.
- UDP-N-acetylmuramoyl-L-alanyl-D-glutamyl-meso-2,6-diaminopimeloyl-D-alanyl-D-alanine + Undecaprenyl phosphate -> Undecaprenyl-diphospho-N-acetylmuramoyl-L-alanyl-D-glutamyl-meso-2,6-diaminopimeloyl-D-alanyl-D-alanine + UMP in the cytosol. MNXR102373_c, encoded by Soil768D1|Soil768D1.peg.703.
- Undecaprenyl-diphospho-N-acetylmuramoyl-L-alanyl-D-glutamyl-meso-2,6-diaminopimeloyl-D-alanyl-D-alanine + UDP-N-acetyl-D-glucosamine -> H+ + UDP + Undecaprenyl-diphospho-N-acetylmuramoyl-(N-acetylglucosamine)-L-ala-D-glu-meso-2,6-diaminopimeloyl-D-ala-D-ala in the cytosol. MNXR105037_c, encoded by Soil768D1|Soil768D1.peg.178.
- ATP + UMP <-> UDP + ADP in the cytosol. MNXR105118_c, encoded by Soil768D1|Soil768D1.peg.2963.
- Undecaprenyl phosphate + UDPMurAcoyl L Ala D gamma Glu L Lys D Ala D Ala <-> MurAcoyl L Ala D gamma Glu L Lys D Ala D Ala diphospho undecaprenol + UMP in the cytosol. MNXR132731_c, encoded by Soil768D1|Soil768D1.peg.1505.
- UDPMurAcoyl L Ala D gamma Glu L Lys D Ala D Ala + di-trans,octa-cis-undecaprenyl phosphate <-> MurAcoyl L Ala D gamma Glu L Lys D Ala D Ala diphospho undecaprenol + UMP in the cytosol. MNXR109724_c, encoded by Soil768D1|Soil768D1.peg.360 or Soil768D1|Soil768D1.peg.361.
- UTP + Uridine <-> H+ + UDP + UMP in the cytosol. MNXR105177_c, encoded by Soil768D1|Soil768D1.peg.5405.
- Uridine + DGTP <-> H+ + DGDP + UMP in the cytosol. MNXR97351_c, encoded by Soil768D1|Soil768D1.peg.235.
- ATP + DGMP <-> DGDP + ADP in the cytosol. MNXR97320_c, encoded by Soil768D1|Soil768D1.peg.5667.
- Cytidine + DGTP <-> H+ + CMP + DGDP in the cytosol. MNXR97326_c, encoded by Soil768D1|Soil768D1.peg.5556.
- H2O + DGDP + an oxidized NrdH glutaredoxin-like protein <-> GDP + a reduced NrdH glutaredoxin-like protein in the cytosol. MNXR123416_c, encoded by Soil768D1|Soil768D1.peg.1460.
- UDP + a reduced NrdH glutaredoxin-like protein -> H2O + DUDP + an oxidized NrdH glutaredoxin-like protein in the cytosol. MNXR123400_c, encoded by Soil768D1|Soil768D1.peg.1699.
- Cytidine + DUTP <-> H+ + CMP + DUDP in the cytosol. MNXR97821_c, encoded by Soil768D1|Soil768D1.peg.575 or Soil768D1|Soil768D1.peg.574.
- Uridine + DUTP <-> H+ + DUDP + UMP in the cytosol. MNXR97823_c, encoded by Soil768D1|Soil768D1.peg.2462.
- ATP + DUDP -> DUTP + ADP in the cytosol. MNXR101938_c, encoded by Soil768D1|Soil768D1.peg.4594.
- 2 H2O + DUTP -> 2 H+ + DUMP + 2 Phosphate in the cytosol. MNXR118562_c, encoded by Soil768D1|Soil768D1.peg.3729.
- DUMP + 5 10 Methylenetetrahydrofolate -> DTMP + 7,8-Dihydrofolate in the cytosol. MNXR141921_c, encoded by (Soil768D1|Soil768D1.peg.2413 and Soil768D1|Soil768D1.peg.2412) or Soil768D1|Soil768D1.peg.5643 or Soil768D1|Soil768D1.peg.2601.
- 7,8-Dihydrofolate + NADP+ <-> H+ + NADPH + Folate in the cytosol. MNXR97400_c, encoded by Soil768D1|Soil768D1.peg.2264.
- 5,6,7,8-Tetrahydrofolate + 2 NAD+ <-> 2 H+ + 2 NADH + Folate in the cytosol. MNXR139011_c, encoded by Soil768D1|Soil768D1.peg.4312.
- 2 NADP+ + 5,6,7,8-Tetrahydrofolate <-> 2 H+ + 2 NADPH + Folate in the cytosol. MNXR139013_c, encoded by Soil768D1|Soil768D1.peg.5213.
- 7,8-Dihydrofolate + NAD+ <-> H+ + NADH + Folate in the cytosol. MNXR97399_c, encoded by Soil768D1|Soil768D1.peg.2656.
- NADP+ + Tetrahydrofolate <-> H+ + 7,8-Dihydrofolate + NADPH in the cytosol. MNXR139012_c, encoded by Soil768D1|Soil768D1.peg.235.
- 5,6,7,8-Tetrahydrofolate + NAD+ <-> H+ + NADH + 7,8-Dihydrofolate in the cytosol. MNXR139010_c, encoded by Soil768D1|Soil768D1.peg.4312.
- DUMP + a 5,10-methylenetetrahydrofolate -> DTMP + trans-homoaconitate in the cytosol. MNXR141008_c, encoded by Soil768D1|Soil768D1.peg.3801.
- H+ + NADPH + trans-homoaconitate <-> NADP+ + Tetrahydrofolate in the cytosol. MNXR139012_c, encoded by Soil768D1|Soil768D1.peg.336.
- H2O + Glycine + 5 10 Methylenetetrahydrofolate <-> L-Serine + Tetrahydrofolate in the cytosol. MNXR141852_c, encoded by Soil768D1|Soil768D1.peg.1222 or Soil768D1|Soil768D1.peg.1940.
- L-Serine + 5,6,7,8-Tetrahydrofolate <-> 5,10-Methylenetetrahydrofolate + H2O + Glycine in the cytosol. MNXR100142_c, encoded by Soil768D1|Soil768D1.peg.214.
- 5,10-Methylenetetrahydrofolate + H2O + 3-Methyl-2-oxobutanoate -> 5,6,7,8-Tetrahydrofolate + 2-Dehydropantoate in the cytosol. MNXR101702_c, encoded by Soil768D1|Soil768D1.peg.1943.
- 5,6,7,8-Tetrahydrofolate + S Aminomethyldihydrolipoylprotein CH6NS2X -> Ammonium + 5,10-Methylenetetrahydrofolate + Dihydrolipolprotein H2S2X in the cytosol. MNXR100068_c, encoded by Soil768D1|Soil768D1.peg.103 or (Soil768D1|Soil768D1.peg.5184 and Soil768D1|Soil768D1.peg.5452).
- NAD+ + Dihydrolipolprotein H2S2X -> H+ + NADH + Lipoylprotein S2X in the cytosol. MNXR100069_c, encoded by Soil768D1|Soil768D1.peg.3479.
- H+ + Glycine + Lipoylprotein S2X -> CO2 + S Aminomethyldihydrolipoylprotein CH6NS2X in the cytosol. MNXR100067_c, encoded by Soil768D1|Soil768D1.peg.5186 or (Soil768D1|Soil768D1.peg.420 and Soil768D1|Soil768D1.peg.5450).
- S Aminomethyldihydrolipoylprotein CH6NS2X + Tetrahydrofolate -> Ammonium + 5 10 Methylenetetrahydrofolate + Dihydrolipolprotein H2S2X in the cytosol. MNXR142211_c, encoded by Soil768D1|Soil768D1.peg.827.
- 5-Methyltetrahydrofolate + NADP+ <-> H+ + NADPH + 5 10 Methylenetetrahydrofolate in the cytosol. MNXR141868_c, encoded by Soil768D1|Soil768D1.peg.1525.
- NADP+ + 5 10 Methylenetetrahydrofolate <-> 5,10-Methenyltetrahydrofolate + NADPH in the cytosol. MNXR141865_c, encoded by Soil768D1|Soil768D1.peg.235.
- H2O + 5,10-Methenyltetrahydrofolate <-> H+ + 10-Formyltetrahydrofolate in the cytosol. MNXR101748_c, encoded by Soil768D1|Soil768D1.peg.886.
- H2O + 10-Formyltetrahydrofolate -> H+ + Formate + 5,6,7,8-Tetrahydrofolate in the cytosol. MNXR99669_c, encoded by Soil768D1|Soil768D1.peg.1237 or Soil768D1|Soil768D1.peg.2265.
- H2O + Formamidopyrimidine nucleoside triphosphate <-> H+ + 2 5 Diaminopyrimidine nucleoside triphosphate + Formate in the cytosol. MNXR138945_c, encoded by Soil768D1|Soil768D1.peg.5017 or (Soil768D1|Soil768D1.peg.3279 and Soil768D1|Soil768D1.peg.234).
- 2 5 Diaminopyrimidine nucleoside triphosphate <-> 2 5 Diamino 6 5 triphosphoryl 3 4 trihydroxy 2 oxopentyl amino 4 oxopyrimidine in the cytosol. MNXR105383_c, encoded by Soil768D1|Soil768D1.peg.5726 or Soil768D1|Soil768D1.peg.1517.
- 2 5 Diamino 6 5 triphosphoryl 3 4 trihydroxy 2 oxopentyl amino 4 oxopyrimidine -> H2O + 7 8 Dihydroneopterin 3 triphosphate in the cytosol. MNXR105370_c, encoded by (Soil768D1|Soil768D1.peg.1428 and Soil768D1|Soil768D1.peg.1429) or Soil768D1|Soil768D1.peg.1428 or Soil768D1|Soil768D1.peg.1429.
- 3 H2O + 7 8 Dihydroneopterin 3 triphosphate -> 3 H+ + Dihydroneopterin + 3 Phosphate in the cytosol. MNXR139295_c, encoded by Soil768D1|Soil768D1.peg.567 or Soil768D1|Soil768D1.peg.1585.
- Dihydroneopterin -> 2 Amino 4 hydroxy 6 hydroxymethyl 7 8 dihydropteridine + Glycolaldehyde in the cytosol. MNXR138235_c, no gene assigned.
- 2 Amino 4 hydroxy 6 hydroxymethyl 7 8 dihydropteridine + 4-Aminobenzoate -> H2O + Dihydropteroate in the cytosol. MNXR138240_c, spontaneous (no gene).
- 4-Aminobenzoate + 6 hydroxymethyl dihydropterin <-> H2O + Dihydropteroate in the cytosol. MNXR139168_c, encoded by Soil768D1|Soil768D1.peg.574 or Soil768D1|Soil768D1.peg.575.
- 2 Amino 4 hydroxy 6 hydroxymethyl 7 8 dihydropteridine + ATP -> H+ + AMP + 2 Amino 4 hydroxy 6 hydroxymethyl 7 8 dihydropteridine diphosphate C7H8N5O8P2 in the cytosol. MNXR138523_c, no gene assigned.
- 4-Aminobenzoate + 2 Amino 4 hydroxy 6 hydroxymethyl 7 8 dihydropteridine diphosphate C7H8N5O8P2 -> Diphosphate + Dihydropteroate in the cytosol. MNXR138353_c, encoded by Soil768D1|Soil768D1.peg.1434.
- ATP + 6 hydroxymethyl dihydropterin <-> H+ + AMP + 2 Amino 4 hydroxy 6 hydroxymethyl 7 8 dihydropteridine diphosphate C7H8N5O8P2 in the cytosol. MNXR141999_c, encoded by Soil768D1|Soil768D1.peg.827.
- Dihydroneopterin -> Glycolaldehyde + 6 hydroxymethyl dihydropterin in the cytosol. MNXR125603_c, encoded by Soil768D1|Soil768D1.peg.1054.
- ATP + 6 hydroxymethyl dihydropterin -> H+ + (7,8-dihydropterin-6-yl)methyl diphosphate + AMP in the cytosol. MNXR100694_c, encoded by Soil768D1|Soil768D1.peg.4978.
- (7,8-dihydropterin-6-yl)methyl diphosphate + 4-Aminobenzoate -> Diphosphate + 7,8-dihydropteroate in the cytosol. MNXR140085_c, encoded by Soil768D1|Soil768D1.peg.4539.
- ATP + 7,8-dihydropteroate + 2 L-Glutamate -> H+ + 7,8-Dihydrofolate + ADP + Phosphate in the cytosol. MNXR140043_c, encoded by Soil768D1|Soil768D1.peg.2801 or Soil768D1|Soil768D1.peg.2346 or Soil768D1|Soil768D1.peg.5357 or Soil768D1|Soil768D1.peg.35 or Soil768D1|Soil768D1.peg.4753 or Soil768D1|Soil768D1.peg.5716 or Soil768D1|Soil768D1.peg.4759.
- 4-Aminobenzoate + 6 hydroxymethyl dihydropterin <-> H2O + 7,8-dihydropteroate in the cytosol. MNXR140386_c, encoded by Soil768D1|Soil768D1.peg.5234.
- Formate + NADP+ <-> CO2 + NADPH in the cytosol. MNXR106403_c, encoded by Soil768D1|Soil768D1.peg.1146 or Soil768D1|Soil768D1.peg.3826.
- H2O + 2 Formaldehyde <-> H+ + Methanol + Formate in the cytosol. MNXR106606_c, encoded by Soil768D1|Soil768D1.peg.792.
- Methanol + NAD+ <-> H+ + NADH + Formaldehyde in the cytosol. MNXR95708_c, encoded by Soil768D1|Soil768D1.peg.3585 or Soil768D1|Soil768D1.peg.4003.
- H2O + Formaldehyde + NAD+ -> 2 H+ + NADH + Formate in the cytosol. MNXR95732_c, encoded by Soil768D1|Soil768D1.peg.26 or Soil768D1|Soil768D1.peg.4364 or Soil768D1|Soil768D1.peg.4764.
- 2 H2O + cyanide <-> 2 Ammonium + Formate in the cytosol. MNXR106411_c, encoded by Soil768D1|Soil768D1.peg.1973 or Soil768D1|Soil768D1.peg.1961.
- H2O + N-formylanthranilate <-> 2 3 Hydroxyanthranilate + Formate in the cytosol. MNXR106774_c, encoded by Soil768D1|Soil768D1.peg.5634.
- 3 Hydroxyanthranilate + O2 -> H+ + 2 Amino 3 carboxymuconate semialdehyde in the cytosol. MNXR94889_c, encoded by Soil768D1|Soil768D1.peg.313.
- 2 Amino 3 carboxymuconate semialdehyde -> H2O + Quinolinate in the cytosol. MNXR103396_c, encoded by Soil768D1|Soil768D1.peg.5716 or Soil768D1|Soil768D1.peg.35 or Soil768D1|Soil768D1.peg.2818 or Soil768D1|Soil768D1.peg.1841 or Soil768D1|Soil768D1.peg.3769 or Soil768D1|Soil768D1.peg.4339 or Soil768D1|Soil768D1.peg.4753 or Soil768D1|Soil768D1.peg.2010 or Soil768D1|Soil768D1.peg.3305 or Soil768D1|Soil768D1.peg.2346 or Soil768D1|Soil768D1.peg.2801 or Soil768D1|Soil768D1.peg.837 or Soil768D1|Soil768D1.peg.2368 or Soil768D1|Soil768D1.peg.2191 or Soil768D1|Soil768D1.peg.4383 or Soil768D1|Soil768D1.peg.1672 or Soil768D1|Soil768D1.peg.3041 or Soil768D1|Soil768D1.peg.3116 or Soil768D1|Soil768D1.peg.5357 or Soil768D1|Soil768D1.peg.4759.
- 2 H+ + Quinolinate + 5-Phospho-alpha-D-ribose 1-diphosphate -> Diphosphate + CO2 + Nicotinate D-ribonucleotide in the cytosol. MNXR101980_c, encoded by Soil768D1|Soil768D1.peg.5366.
- Nicotinate D-ribonucleotide + H2O -> Nicotinate D-ribonucleoside + Phosphate in the cytosol. MNXR102027_c, encoded by Soil768D1|Soil768D1.peg.3564 or Soil768D1|Soil768D1.peg.5063.
- Nicotinate D-ribonucleoside + ATP -> H+ + Nicotinate D-ribonucleotide + ADP in the cytosol. MNXR101960_c, encoded by Soil768D1|Soil768D1.peg.4367.
- H+ + Nicotinate D-ribonucleotide + ATP -> Diphosphate + Deamino-NAD+ in the cytosol. MNXR101978_c, encoded by Soil768D1|Soil768D1.peg.1452.
- Ammonium + ATP + Deamino-NAD+ -> H+ + Diphosphate + AMP + NAD+ in the cytosol. MNXR101897_c, encoded by Soil768D1|Soil768D1.peg.2889.
- H2O + ATP + Deamino-NAD+ + L-Glutamine -> H+ + Diphosphate + AMP + NAD+ + 2 L-Glutamate in the cytosol. MNXR97678_c, encoded by Soil768D1|Soil768D1.peg.5705.
- ATP + L-Glutamate -> L-Glutamate 5-phosphate + ADP in the cytosol. MNXR100277_c, encoded by Soil768D1|Soil768D1.peg.4111 or (Soil768D1|Soil768D1.peg.845 and Soil768D1|Soil768D1.peg.846).
- H+ + L-Glutamate 5-phosphate + NADPH -> L-Glutamate 5-semialdehyde + NADP+ + Phosphate in the cytosol. MNXR99896_c, encoded by Soil768D1|Soil768D1.peg.4210.
- H2O + L-Glutamate 5-semialdehyde + NAD+ -> 2 H+ + NADH + L-Glutamate in the cytosol. MNXR103352_c, encoded by Soil768D1|Soil768D1.peg.1585 or Soil768D1|Soil768D1.peg.567.
- H2O + NAD+ + L-Glutamate -> H+ + NADH + Ammonium + 2-Oxoglutarate in the cytosol. MNXR100085_c, encoded by Soil768D1|Soil768D1.peg.784.
- CoA + 2-Oxoglutarate + NAD+ -> NADH + CO2 + Succinyl-CoA in the cytosol. MNXR95655_c, encoded by Soil768D1|Soil768D1.peg.5566 or Soil768D1|Soil768D1.peg.585.
- Succinyl-CoA -> (S)-Methylmalonyl-CoA in the cytosol. MNXR101660_c, encoded by Soil768D1|Soil768D1.peg.681 or Soil768D1|Soil768D1.peg.932 or (Soil768D1|Soil768D1.peg.931 and Soil768D1|Soil768D1.peg.932).
- Succinyl-CoA -> (R)-Methylmalonyl-CoA in the cytosol. MNXR101661_c, encoded by Soil768D1|Soil768D1.peg.2459.
- CoA + methylmalonate + ATP <-> Diphosphate + AMP + (R)-Methylmalonyl-CoA in the cytosol. MNXR108133_c, encoded by Soil768D1|Soil768D1.peg.2015 or Soil768D1|Soil768D1.peg.5819.
- H+ + NADPH + Succinyl-CoA <-> CoA + Succinic semialdehyde + NADP+ in the cytosol. MNXR104542_c, spontaneous (no gene).
- CoA + 2-Oxoglutarate + 4 Oxidized ferredoxin <-> H+ + CO2 + Succinyl-CoA + 4 Reduced ferredoxin in the cytosol. MNXR106859_c, encoded by Soil768D1|Soil768D1.peg.2149 or Soil768D1|Soil768D1.peg.3275 or Soil768D1|Soil768D1.peg.3630 or Soil768D1|Soil768D1.peg.3791 or Soil768D1|Soil768D1.peg.4848.
- H+ + NADP+ + 2 Reduced ferredoxin <-> NADPH + 2 Oxidized ferredoxin in the cytosol. MNXR99609_c, encoded by Soil768D1|Soil768D1.peg.4541.
- NADP+ + Reduced ferredoxin <-> H+ + NADPH + Oxidized ferredoxin in the cytosol. MNXR99642_c, encoded by Soil768D1|Soil768D1.peg.1853.
- H+ + CoA + 2-Oxoglutarate + Oxidized ferredoxin -> CO2 + Succinyl-CoA + Reduced ferredoxin in the cytosol. MNXR102196_c, encoded by Soil768D1|Soil768D1.peg.3480 or Soil768D1|Soil768D1.peg.3483.
- 8 H+ + Nitrite + 6 Reduced ferredoxin -> Ammonium + 2 H2O + 6 Oxidized ferredoxin in the cytosol. MNXR101983_c, no gene assigned.
- CoA + 3-Methyl-2-oxobutanoate + 4 Oxidized ferredoxin <-> H+ + CO2 + Isobutyryl-CoA + 4 Reduced ferredoxin in the cytosol. MNXR110859_c, encoded by Soil768D1|Soil768D1.peg.1860.
- 2 H+ + 1-hydroxy-2-methyl-2-(E)-butenyl 4-diphosphate + 2 Reduced ferredoxin -> H2O + Isopentenyl diphosphate + 2 Oxidized ferredoxin in the cytosol. MNXR109914_c, encoded by Soil768D1|Soil768D1.peg.1765.
- H2O + 2 L-Glutamate + 4 Oxidized ferredoxin -> 2 H+ + 2 Ammonium + 2-Oxoglutarate + 4 Reduced ferredoxin in the cytosol. MNXR113463_c, encoded by Soil768D1|Soil768D1.peg.5059.
- 2 H+ + 1-hydroxy-2-methyl-2-(E)-butenyl 4-diphosphate + 2 Reduced ferredoxin -> Dimethylallyl diphosphate + H2O + 2 Oxidized ferredoxin in the cytosol. MNXR111778_c, encoded by Soil768D1|Soil768D1.peg.1797.
- Isopentenyl diphosphate <-> Dimethylallyl diphosphate in the cytosol. MNXR100796_c, encoded by Soil768D1|Soil768D1.peg.1035 or Soil768D1|Soil768D1.peg.1460.
- 2 H+ + CO2 + Acetyl-CoA + 4 Reduced ferredoxin <-> CoA + Pyruvate + 4 Oxidized ferredoxin in the cytosol. MNXR103066_c, encoded by Soil768D1|Soil768D1.peg.2640.
- 3 H2O + 2 hydrogen selenide + 12 Oxidized ferredoxin <-> 8 H+ + selenite + 12 Reduced ferredoxin in the cytosol. MNXR104324_c, encoded by Soil768D1|Soil768D1.peg.4171.
- 2 H+ + 2-Oxoglutarate + L-Glutamine + 4 Reduced ferredoxin -> 4 L-Glutamate + 4 Oxidized ferredoxin in the cytosol. MNXR100245_c, encoded by Soil768D1|Soil768D1.peg.4274.
- CoA + 4-Methyl-2-oxopentanoate + 4 Oxidized ferredoxin <-> H+ + CO2 + Isovaleryl-CoA + 4 Reduced ferredoxin in the cytosol. MNXR112099_c, encoded by Soil768D1|Soil768D1.peg.360.
- 2 H+ + Nitrate + 4 Reduced ferredoxin -> Nitrite + H2O + 4 Oxidized ferredoxin in the cytosol. MNXR101913_c, encoded by Soil768D1|Soil768D1.peg.2377 or Soil768D1|Soil768D1.peg.1290 or Soil768D1|Soil768D1.peg.437 or Soil768D1|Soil768D1.peg.2530.
- 5 H+ + 3 NADH + Nitrite -> Ammonium + 2 H2O + 3 NAD+ in the cytosol. MNXR102062_c, encoded by Soil768D1|Soil768D1.peg.3322.
- Nitrite + H2O + 2 an oxidized unknown electron carrier <-> Nitrate + Reduced acceptor in the cytosol. MNXR106691_c, encoded by Soil768D1|Soil768D1.peg.3797.
- NADH + 2 NO + 2 O2 <-> H+ + 2 Nitrate + NAD+ in the cytosol. MNXR134590_c, encoded by Soil768D1|Soil768D1.peg.3321.
- 2 NO + 2 O2 + NADPH <-> H+ + 2 Nitrate + NADP+ in the cytosol. MNXR134591_c, encoded by Soil768D1|Soil768D1.peg.4892.
- Nitrite + H2O + 2 Ferricytochrome c <-> 2 H+ + Nitrate + 4 Ferrocytochrome C in the cytosol. MNXR139024_c, encoded by Soil768D1|Soil768D1.peg.4422 or Soil768D1|Soil768D1.peg.3481.
- 4 H+ + O2 + 4 Ferrocytochrome C <-> 2 H2O + 4 Ferricytochrome c in the cytosol. MNXR138955_c, encoded by Soil768D1|Soil768D1.peg.3709.
- L-Lactate + 2 Ferricytochrome c <-> 2 H+ + Pyruvate + 2 Ferrocytochrome C in the cytosol. MNXR138959_c, encoded by Soil768D1|Soil768D1.peg.403.
- CoA + 2 Flavodoxin semi oxidized + Pyruvate -> H+ + CO2 + Acetyl-CoA + 2 Flavodoxin reduced in the cytosol. MNXR103064_c, encoded by Soil768D1|Soil768D1.peg.4692.
- H2O + Acetyl-CoA -> H+ + CoA + Acetate in the cytosol. MNXR95363_c, encoded by Soil768D1|Soil768D1.peg.4357.
- L-Cysteine + O Acetyl L homoserine <-> Acetate + L-Cystathionine in the cytosol. MNXR95637_c, encoded by Soil768D1|Soil768D1.peg.1852.
- O Acetyl L homoserine + L-selenocysteine <-> Acetate + L-selenocystathionine in the cytosol. MNXR95265_c, encoded by Soil768D1|Soil768D1.peg.2264 or Soil768D1|Soil768D1.peg.1524 or Soil768D1|Soil768D1.peg.2263.
- H2O + L-selenocystathionine <-> Ammonium + Pyruvate + seleno-L-homocysteine in the cytosol. MNXR104316_c, encoded by Soil768D1|Soil768D1.peg.1792.
- H2O + Pyruvate + Ubiquinone-8 -> CO2 + Ubiquinol-8 + Acetate in the cytosol. MNXR103067_c, encoded by Soil768D1|Soil768D1.peg.1935 or Soil768D1|Soil768D1.peg.2182.
- H2O + Pyruvate + ATP -> 2 H+ + AMP + Phosphoenolpyruvate + Phosphate in the cytosol. MNXR103140_c, encoded by Soil768D1|Soil768D1.peg.123.
- D-Glycerate 2-phosphate <-> H2O + Phosphoenolpyruvate in the cytosol. MNXR97932_c, encoded by Soil768D1|Soil768D1.peg.4971.
- H+ + ADP + Phosphoenolpyruvate -> Pyruvate + ATP in the cytosol. MNXR103371_c, no gene assigned.
- Pyruvate + L-Serine <-> L-Alanine + Hydroxypyruvate in the cytosol. MNXR104504_c, encoded by Soil768D1|Soil768D1.peg.688 or Soil768D1|Soil768D1.peg.4880 or Soil768D1|Soil768D1.peg.2710 or Soil768D1|Soil768D1.peg.1793 or Soil768D1|Soil768D1.peg.3750 or Soil768D1|Soil768D1.peg.5404.
- L-Alanine + Reduced glutathione -> 5 L Glutamyl L alanine + Cys-Gly in the cytosol. MNXR100451_c, encoded by Soil768D1|Soil768D1.peg.1049 or Soil768D1|Soil768D1.peg.1310.
- 5 L Glutamyl L alanine -> L-Alanine + 5-Oxoproline in the cytosol. MNXR100127_c, encoded by Soil768D1|Soil768D1.peg.5431.
- L alanylglycine + H2O <-> Glycine + L-Alanine in the cytosol. MNXR123346_c, encoded by Soil768D1|Soil768D1.peg.5360.
- Glycine + 5,6,7,8-Tetrahydrofolate + NAD+ -> NADH + CO2 + Ammonium + 5,10-Methylenetetrahydrofolate in the cytosol. MNXR100330_c, encoded by Soil768D1|Soil768D1.peg.4711.
- 5,10-Methylenetetrahydrofolate + NADP+ <-> 5,10-Methenyltetrahydrofolate + NADPH in the cytosol. MNXR101749_c, encoded by Soil768D1|Soil768D1.peg.1860.
- NADP+ + a 5,10-methylenetetrahydrofolate <-> 5,10-Methenyltetrahydrofolate + NADPH in the cytosol. MNXR140119_c, encoded by Soil768D1|Soil768D1.peg.585.
- H2O + 5,10-Methenyltetrahydrofolate <-> H+ + FORMYL-THF-GLU-N in the cytosol. MNXR140117_c, encoded by Soil768D1|Soil768D1.peg.1120.
- N1-(5-Phospho-D-ribosyl)glycinamide + FORMYL-THF-GLU-N <-> H+ + N2-Formyl-N1-(5-phospho-D-ribosyl)glycinamide + Tetrahydrofolate in the cytosol. MNXR140063_c, encoded by Soil768D1|Soil768D1.peg.3822 or Soil768D1|Soil768D1.peg.5248.
- 10-Formyltetrahydrofolate + N1-(5-Phospho-D-ribosyl)glycinamide <-> H+ + N2-Formyl-N1-(5-phospho-D-ribosyl)glycinamide + Tetrahydrofolate in the cytosol. MNXR139268_c, encoded by Soil768D1|Soil768D1.peg.1516.
- H2O + ATP + L-Glutamine + N2-Formyl-N1-(5-phospho-D-ribosyl)glycinamide -> H+ + 2-(formamido)-N1-(5-phospho-beta-D-ribosyl)acetamidine + ADP + 2 L-Glutamate + Phosphate in the cytosol. MNXR139278_c, encoded by Soil768D1|Soil768D1.peg.4156 or Soil768D1|Soil768D1.peg.1749 or Soil768D1|Soil768D1.peg.1275 or Soil768D1|Soil768D1.peg.2158 or Soil768D1|Soil768D1.peg.5525 or Soil768D1|Soil768D1.peg.5430 or Soil768D1|Soil768D1.peg.4854 or Soil768D1|Soil768D1.peg.4045 or Soil768D1|Soil768D1.peg.3479.
- ATP + 2-(formamido)-N1-(5-phospho-beta-D-ribosyl)acetamidine -> H+ + AIR + ADP + Phosphate in the cytosol. MNXR139261_c, encoded by Soil768D1|Soil768D1.peg.1419.
- ATP + AIR + Bicarbonate -> 2 H+ + 5-phosphoribosyl-5-carboxyaminoimidazole + ADP + Phosphate in the cytosol. MNXR111053_c, encoded by Soil768D1|Soil768D1.peg.4850.
- H2O + NADP+ + L-Glutamate <-> H+ + Ammonium + 2-Oxoglutarate + NADPH in the cytosol. MNXR100086_c, no gene assigned.
- H+ + NADH + 2-Oxoglutarate + L-Glutamine -> NAD+ + 2 L-Glutamate in the cytosol. MNXR100289_c, encoded by Soil768D1|Soil768D1.peg.4826 or (Soil768D1|Soil768D1.peg.3696 and Soil768D1|Soil768D1.peg.3697) or (Soil768D1|Soil768D1.peg.4234 and Soil768D1|Soil768D1.peg.4826).
- D-Glutamate <-> L-Glutamate in the cytosol. MNXR100288_c, encoded by Soil768D1|Soil768D1.peg.2759.
- N2-Acetyl-L-ornithine + L-Glutamate <-> N-Acetyl-L-glutamate + Ornithine in the cytosol. MNXR102221_c, encoded by Soil768D1|Soil768D1.peg.1294.
- Carbamoyl phosphate + Ornithine <-> H+ + L-Citrulline + Phosphate in the cytosol. MNXR102137_c, encoded by Soil768D1|Soil768D1.peg.2691 or (Soil768D1|Soil768D1.peg.2691 and Soil768D1|Soil768D1.peg.2792) or (Soil768D1|Soil768D1.peg.2791 and Soil768D1|Soil768D1.peg.2792) or (Soil768D1|Soil768D1.peg.3782 and Soil768D1|Soil768D1.peg.3783).
- L-Citrulline + ATP + L-Aspartate -> H+ + Diphosphate + AMP + L Argininosuccinate in the cytosol. MNXR95949_c, encoded by Soil768D1|Soil768D1.peg.3323.
- L Argininosuccinate <-> L-Arginine + Fumarate in the cytosol. MNXR95948_c, encoded by Soil768D1|Soil768D1.peg.827.
- H2O + L-Arginine -> Ammonium + L-Citrulline in the cytosol. MNXR95941_c, encoded by Soil768D1|Soil768D1.peg.4355.
- 2 O2 + 2 Flavodoxin (reduced) - obsolete + 2 N omega Hydroxyarginine <-> 2 H2O + 2 L-Citrulline + 2 Nitric oxide + 2 Flavodoxin (oxidized) - obsolete in the cytosol. R11713_c, encoded by Soil768D1|Soil768D1.peg.4312.
- NADH + 2 Nitric oxide + 2 O2 -> H+ + 2 Nitrate + NAD+ in the cytosol. MNXR101996_c, encoded by Soil768D1|Soil768D1.peg.1129 or Soil768D1|Soil768D1.peg.2602.
- 2 Nitric oxide + 2 O2 + NADPH -> H+ + 2 Nitrate + NADP+ in the cytosol. MNXR101997_c, encoded by Soil768D1|Soil768D1.peg.85.
- 2 H+ + 2 Rubredoxin reduced + 2 Nitric oxide -> 2 Rubredoxin oxidized + H2O + Nitrous oxide in the cytosol. MNXR102003_c, encoded by Soil768D1|Soil768D1.peg.1679.
- NADH + 2 Rubredoxin oxidized -> H+ + 2 Rubredoxin reduced + NAD+ in the cytosol. MNXR103444_c, encoded by Soil768D1|Soil768D1.peg.2157.
- 4 H+ + 4 Rubredoxin reduced + O2 -> 4 Rubredoxin oxidized + 2 H2O in the cytosol. MNXR104082_c, encoded by Soil768D1|Soil768D1.peg.225.
- H+ + NADH + Nitrous oxide -> H2O + Nitrogen + NAD+ in the cytosol. MNXR101796_c, encoded by Soil768D1|Soil768D1.peg.812.
- 4 Ferredoxin (reduced form 4:2) + 16 H2O + 16 ATP + Nitrogen -> 6 H+ + 4 Ferredoxin (oxidized form 4:2) + 2 Ammonium + H2 + 16 ADP + 16 Phosphate in the cytosol. MNXR101963_c, encoded by Soil768D1|Soil768D1.peg.1511.
- H2 + O2 + Phenylacetyl-CoA -> 1,2-Dihydroxy-1,2-dihydrophenylacetyl-CoA in the cytosol. MNXR102613_c, encoded by Soil768D1|Soil768D1.peg.1629 and Soil768D1|Soil768D1.peg.1634 and Soil768D1|Soil768D1.peg.1635.
- CoA + 2 H2O + 1,2-Dihydroxy-1,2-dihydrophenylacetyl-CoA -> H+ + H2 + Acetyl-CoA + (3S)-3-Hydroxyadipyl-CoA in the cytosol. MNXR97429_c, no gene assigned.
- H2O + 2-Oxoglutarate + Acetyl-CoA <-> H+ + CoA + (2R)-homocitrate in the cytosol. MNXR106445_c, encoded by Soil768D1|Soil768D1.peg.3250.
- (2R)-homocitrate -> H2O + cis-homoaconitate in the cytosol. MNXR108174_c, encoded by Soil768D1|Soil768D1.peg.3764 or Soil768D1|Soil768D1.peg.883 or Soil768D1|Soil768D1.peg.3768 or Soil768D1|Soil768D1.peg.138.
- (1R,2S)-homoisocitrate <-> H2O + cis-homoaconitate in the cytosol. MNXR100552_c, encoded by Soil768D1|Soil768D1.peg.2615 or Soil768D1|Soil768D1.peg.1772 or Soil768D1|Soil768D1.peg.2402 or Soil768D1|Soil768D1.peg.4607.
- (2R)-homocitrate <-> (1R,2S)-homoisocitrate in the cytosol. MNXR113132_c, encoded by Soil768D1|Soil768D1.peg.312.
- NAD+ + (1R,2S)-homoisocitrate -> NADH + CO2 + 2-oxoadipate in the cytosol. MNXR107239_c, encoded by Soil768D1|Soil768D1.peg.2801 or Soil768D1|Soil768D1.peg.2346 or Soil768D1|Soil768D1.peg.5357 or Soil768D1|Soil768D1.peg.35 or Soil768D1|Soil768D1.peg.4753 or Soil768D1|Soil768D1.peg.5716 or Soil768D1|Soil768D1.peg.4759.